SRR9206479.asm1 (Gibbons-Lab/2021_microbiome_course_data): Cofactor and Prosthetic Group Metabolism
Organism: an organism or community that the file does not name
15 reactions and 19 genes.
The model file names no subsystems; reactions are grouped by the subsystem or pathway that their identifiers have in BiGG, VMH, KEGG or MetaCyc, so a group may be only a fragment of its pathway.

- GTP + 3 H2O => 2 5 Diamino 6 hydroxy 4 5 phosphoribosylamino pyrimidine + Formate + 2 H+ + Diphosphate in the cytosol. GTP cyclohydrolase II, encoded by k141_31_145.
- ATP + GTP => AMP + Guanosine 3'-diphosphate 5'-triphosphate + H+ in the cytosol. ATP:GTP 3'-diphosphotransferase (EC 2.7.6.5), encoded by k141_31_196. Rhea 22088, 22089; KEGG R00429; MetaNetX MNXR100457.
- H2O + NMN => Phosphate + N Ribosylnicotinamide in the cytosol. Nicotinamide ribonucleotide phosphohydrolase, encoded by k141_45_344.
- Phosphate + N Ribosylnicotinamide <=> Nicotinamide + Alpha-D-Ribose 1-phosphate + H+ in the cytosol. Purine-nucleoside phosphorylase, encoded by k141_31_23.
- Nicotinate D-ribonucleoside + Phosphate <=> Nicotinate + Alpha-D-Ribose 1-phosphate + H+ in the cytosol. Nucleotide phosphatase, encoded by k141_31_23.
- Beta-Alanine + ATP + (R)-Pantoate => AMP + (R)-Pantothenate + Diphosphate + H+ in the cytosol. Pantothenate synthase, encoded by k141_54_13.
- D-4'-Phosphopantothenate + CTP + L-Cysteine => N-((R)-4-Phosphopantothenoyl)-L-cysteine + CMP + Diphosphate + H+ in the cytosol. Phosphopantothenate-cysteine ligase, encoded by k141_45_393.
- 4-(1-D-Ribitylamino)-5-aminouracil + 3,4-dihydroxy-2-butanone 4-phosphate => 6,7-Dimethyl-8-(1-D-ribityl)lumazine + 2 H2O + Phosphate in the cytosol. Riboflavin synthase, encoded by k141_45_307.
- Fe2+ + Staphyloferrin A <=> Iron bound extracellular staphyloferrin A in the extracellular space. Staphyloferrin A Mediated Iron Acquisition, encoded by k141_45_354.
- Fe2+ + Staphyloferrin B <=> Iron bound extracellular staphyloferrin B in the extracellular space. Staphyloferrin B Mediated Iron Acquisition, encoded by k141_45_354.
- 2 Superoxide anion + 2 H+ => Hydrogen peroxide + O2 in the cytosol. Superoxide dismutase, encoded by k141_12_10.
- Hydrogen peroxide + Reduced thioredoxin => 2 H2O + Oxidized thioredoxin in the cytosol. Hydrogen peroxide reductase (thioredoxin) (EC 1.11.1.15, 1.11.1.16), encoded by k141_31_153 or k141_31_36 or k141_45_121 or (k141_31_153 and k141_31_36) or (k141_31_193 and k141_31_36) or (k141_31_36 and k141_45_121) or (k141_41_197 and k141_45_121) or (k141_31_36 and k141_45_120 and k141_45_121). MetaNetX MNXR104815.
- GcvH N6-(lipoyl)lysine + Glycine + H+ => CO2 + S-Aminomethyldihydrolipoylprotein (gcvH) in the cytosol. Glycine-cleavage complex, encoded by k141_45_342 and k141_45_403.
- S-Aminomethyldihydrolipoylprotein (gcvH) + 5,6,7,8-Tetrahydrofolate => Dihydrolipolprotein (gcvH) + 5,10-Methylenetetrahydrofolate + Ammonium in the cytosol. Glycine cleavage complex, encoded by k141_3_174 and k141_45_403.
- Dihydrolipolprotein (gcvH) + Nicotinamide adenine dinucleotide <=> GcvH N6-(lipoyl)lysine + H+ + Nicotinamide adenine dinucleotide - reduced in the cytosol. Glycine-cleavage complex, encoded by k141_31_172 and k141_45_403.